A KEGG organism pathway
Organism: Rhodoferax sediminis CHu59-6-5 (Prokaryotes > Bacteria > Betaproteobacteria > Rhodoferax) (part 3 of 3)
Derived from the reference map by orthology, which does not show that the pathway is active here.

## Further reactions
* L-Glutamate 5-semialdehyde <=> L-Glutamyl 5-phosphate. L-Glutamate 5-semialdehyde + Orthophosphate + NADP+ <=> L-Glutamyl 5-phosphate + NADPH + H+ (R03313, EC 1.2.1.41). Catalysed by glutamate-5-semialdehyde dehydrogenase: EUB48_01075.
* N-Acetyl-L-glutamate 5-semialdehyde <=> N-Acetyl-L-glutamate 5-phosphate. N-Acetyl-L-glutamate 5-semialdehyde + Orthophosphate + NADP+ <=> N-Acetyl-L-glutamate 5-phosphate + NADPH + H+ (R03443, EC 1.2.1.38). Catalysed by N-acetyl-gamma-glutamyl-phosphate reductase: argC (EUB48_00445).
* sn-Glycerol 3-phosphate <=> Glycerone phosphate. sn-Glycerol 3-phosphate + NAD+ <=> Glycerone phosphate + NADH + H+ (R00842, EC 1.1.1.94). Catalysed by glycerol-3-phosphate dehydrogenase (NAD(P)+): EUB48_04840.
* sn-Glycerol 3-phosphate <=> Glycerone phosphate. sn-Glycerol 3-phosphate + NADP+ <=> Glycerone phosphate + NADPH + H+ (R00844, EC 1.1.1.94). Catalysed by glycerol-3-phosphate dehydrogenase (NAD(P)+): EUB48_04840.
* sn-Glycerol 3-phosphate <=> Glycerone phosphate. sn-Glycerol 3-phosphate + FAD <=> Glycerone phosphate + FADH2 (R00848, EC 1.1.5.3). Catalysed by glycerol-3-phosphate dehydrogenase: EUB48_19460; glycerol-3-phosphate dehydrogenase subunit C: EUB48_17735.
* sn-Glycerol 3-phosphate <=> 1-Acyl-sn-glycerol 3-phosphate. Acyl phosphate + sn-Glycerol 3-phosphate <=> 1-Acyl-sn-glycerol 3-phosphate + Orthophosphate (R12241, EC 2.3.1.275). Catalysed by acyl phosphate:glycerol-3-phosphate acyltransferase: plsY (EUB48_16865).
* D-Ribulose 5-phosphate <=> D-Xylulose 5-phosphate (R01529, EC 5.1.3.1). Catalysed by ribulose-phosphate 3-epimerase: EUB48_01375.
* 2-Polyprenyl-6-methoxy-1,4-benzoquinone <=> 2-Polyprenyl-3-methyl-6-methoxy-1,4-benzoquinone. 2-Polyprenyl-6-methoxy-1,4-benzoquinone + S-Adenosyl-L-methionine <=> 2-Polyprenyl-3-methyl-6-methoxy-1,4-benzoquinone + S-Adenosyl-L-homocysteine (R08774). Catalysed by demethylmenaquinone methyltransferase / 2-methoxy-6-polyprenyl-1,4-benzoquinol methylase: ubiE.
* 2-Polyprenyl-3-methyl-6-methoxy-1,4-benzoquinone <=> 2-Polyprenyl-3-methyl-5-hydroxy-6-methoxy-1,4-benzoquinone. 2-Polyprenyl-3-methyl-6-methoxy-1,4-benzoquinone + Reduced acceptor + Oxygen <=> 2-Polyprenyl-3-methyl-5-hydroxy-6-methoxy-1,4-benzoquinone + Acceptor + H2O (R08775, EC 1.14.13.-). Catalysed by 3-demethoxyubiquinol 3-hydroxylase: coq7.
* D-Fructose 6-phosphate <=> D-Fructose 1,6-bisphosphate. ATP + D-Fructose 6-phosphate <=> ADP + D-Fructose 1,6-bisphosphate (R00756, EC 2.7.1.11). Catalysed by 6-phosphofructokinase 2: EUB48_19095.
* D-Fructose 1,6-bisphosphate <=> Glycerone phosphate + D-Glyceraldehyde 3-phosphate (R01068, EC 4.1.2.13). Catalysed by fructose-bisphosphate aldolase, class II: EUB48_00845.
* D-Glyceraldehyde 3-phosphate <=> Glycerone phosphate (R01015, EC 5.3.1.1). Catalysed by triosephosphate isomerase (TIM): EUB48_14155.
* D-Glyceraldehyde 3-phosphate <=> 3-Phospho-D-glyceroyl phosphate. D-Glyceraldehyde 3-phosphate + Orthophosphate + NAD+ <=> 3-Phospho-D-glyceroyl phosphate + NADH + H+ (R01061, EC 1.2.1.12). Catalysed by glyceraldehyde 3-phosphate dehydrogenase (phosphorylating): gap (EUB48_00370).
* D-Glyceraldehyde 3-phosphate + D-Fructose 6-phosphate <=> D-Erythrose 4-phosphate + D-Xylulose 5-phosphate. D-Fructose 6-phosphate + D-Glyceraldehyde 3-phosphate <=> D-Erythrose 4-phosphate + D-Xylulose 5-phosphate (R01067, EC 2.2.1.1). Catalysed by transketolase: tkt (EUB48_00365), tkt (EUB48_05765).
* D-Glyceraldehyde 3-phosphate + Sedoheptulose 7-phosphate <=> D-Xylulose 5-phosphate + D-Ribose 5-phosphate. Sedoheptulose 7-phosphate + D-Glyceraldehyde 3-phosphate <=> D-Ribose 5-phosphate + D-Xylulose 5-phosphate (R01641, EC 2.2.1.1). Catalysed by transketolase: tkt.
* D-Ribose 5-phosphate <=> 5-Phospho-alpha-D-ribose 1-diphosphate. ATP + D-Ribose 5-phosphate <=> AMP + 5-Phospho-alpha-D-ribose 1-diphosphate (R01049, EC 2.7.6.1). Catalysed by ribose-phosphate pyrophosphokinase: EUB48_06045, prs (EUB48_12645).
* D-Ribose 5-phosphate <=> D-Ribulose 5-phosphate (R01056, EC 5.3.1.6). Catalysed by ribose 5-phosphate isomerase A: rpiA (EUB48_11675).
* D-Glyceraldehyde 3-phosphate + Sedoheptulose 7-phosphate <=> D-Erythrose 4-phosphate + D-Fructose 6-phosphate. Sedoheptulose 7-phosphate + D-Glyceraldehyde 3-phosphate <=> D-Erythrose 4-phosphate + D-Fructose 6-phosphate (R08575, EC 2.2.1.2). Catalysed by transaldolase: tal (EUB48_02920), tal (EUB48_05745).
* D-Fructose 6-phosphate <=> D-Fructose 1,6-bisphosphate. D-Fructose 1,6-bisphosphate + H2O <=> D-Fructose 6-phosphate + Orthophosphate (R00762, EC 3.1.3.11). Catalysed by fructose-1,6-bisphosphatase I: EUB48_16900.
* L-2-Aminoadipate <=> 2-Oxoadipate. L-2-Aminoadipate + 2-Oxoglutarate <=> 2-Oxoadipate + L-Glutamate (R01939, EC 2.6.1.39). Catalysed by 2-aminoadipate transaminase: EUB48_01810, EUB48_08950.
* 2-Oxoadipate <=> Glutaryl-CoA. 2-Oxoadipate + CoA + NAD+ <=> Glutaryl-CoA + CO2 + NADH + H+ (R01933, EC 1.2.1.-). Catalysed by dihydrolipoyl dehydrogenase: lpdA; 2-oxoglutarate dehydrogenase E2 component (dihydrolipoamide succinyltransferase): odhB.
* Glutaryl-CoA <=> Crotonoyl-CoA. Glutaryl-CoA + Electron-transferring flavoprotein <=> Crotonoyl-CoA + Reduced electron-transferring flavoprotein + CO2 (R02488, EC 1.3.8.6). Catalysed by glutaryl-CoA dehydrogenase: EUB48_14800.
* Indole <=> L-Tryptophan. L-Serine + Indole <=> L-Tryptophan + H2O (R00674, EC 4.2.1.20). Catalysed by tryptophan synthase alpha chain: EUB48_17375; tryptophan synthase beta chain: trpB.
* L-Arginine <=> Agmatine. L-Arginine <=> Agmatine + CO2 (R00566, EC 4.1.1.19). Catalysed by arginine decarboxylase: EUB48_10160.
* Propanoyl-CoA <=> (S)-Methylmalonyl-CoA. ATP + Propanoyl-CoA + HCO3- <=> ADP + Orthophosphate + (S)-Methylmalonyl-CoA (R01859, EC 6.4.1.3). Catalysed by propionyl-CoA carboxylase alpha subunit: EUB48_11840; propionyl-CoA carboxylase beta subunit: EUB48_11845.
* Prephenate <=> 3-(4-Hydroxyphenyl)pyruvate. Prephenate + NAD+ <=> 3-(4-Hydroxyphenyl)pyruvate + CO2 + NADH + H+ (R01728, EC 1.3.1.12). Catalysed by prephenate dehydrogenase: EUB48_06810.
* Isocitrate <=> Oxalosuccinate. Isocitrate + NADP+ <=> Oxalosuccinate + NADPH + H+ (R01899, EC 1.1.1.42). Catalysed by isocitrate dehydrogenase: EUB48_03930, EUB48_10930.
* Oxalosuccinate <=> 2-Oxoglutarate. Oxalosuccinate <=> 2-Oxoglutarate + CO2 (R00268, EC 1.1.1.42). Catalysed by isocitrate dehydrogenase: EUB48_03930, EUB48_10930.
* (S)-Malate <=> Fumarate. (S)-Malate <=> Fumarate + H2O (R01082, EC 4.2.1.2). Catalysed by fumarate hydratase, class I: EUB48_08385; fumarate hydratase, class II: fumC (EUB48_08390).
* D-Glucose 1-phosphate <=> alpha-D-Glucose 6-phosphate (R00959, EC 5.4.2.2). Catalysed by phosphoglucomutase: EUB48_05760.
* alpha-D-Glucose 6-phosphate <=> beta-D-Glucose 6-phosphate (R02739, EC 5.3.1.9). Catalysed by glucose-6-phosphate isomerase: EUB48_02925, EUB48_05750.
* beta-D-Glucose 6-phosphate <=> D-Glucono-1,5-lactone 6-phosphate. beta-D-Glucose 6-phosphate + NADP+ <=> D-Glucono-1,5-lactone 6-phosphate + NADPH + H+ (R02736, EC 1.1.1.363, 1.1.1.49). Catalysed by glucose-6-phosphate 1-dehydrogenase: zwf (EUB48_02915), zwf (EUB48_05735), zwf (EUB48_07330).
* D-Glucono-1,5-lactone 6-phosphate <=> 6-Phospho-D-gluconate. D-Glucono-1,5-lactone 6-phosphate + H2O <=> 6-Phospho-D-gluconate (R02035, EC 3.1.1.31). Catalysed by 6-phosphogluconolactonase: pgl (EUB48_05780); 6-phosphogluconolactonase: EUB48_08060.
* 6-Phospho-D-gluconate <=> D-Ribulose 5-phosphate. 6-Phospho-D-gluconate + NADP+ <=> D-Ribulose 5-phosphate + CO2 + NADPH + H+ (R01528, EC 1.1.1.44). Catalysed by 6-phosphogluconate dehydrogenase: gnd (EUB48_05730).
* 6-Phospho-D-gluconate <=> D-Ribulose 5-phosphate. 6-Phospho-D-gluconate + NAD+ <=> D-Ribulose 5-phosphate + CO2 + NADH + H+ (R10221, EC 1.1.1.343). Catalysed by 6-phosphogluconate dehydrogenase: gnd.
* beta-D-Glucose 6-phosphate <=> D-Glucono-1,5-lactone 6-phosphate. beta-D-Glucose 6-phosphate + NAD+ <=> D-Glucono-1,5-lactone 6-phosphate + NADH + H+ (R10907, EC 1.1.1.363). Catalysed by glucose-6-phosphate 1-dehydrogenase: zwf.
* alpha-D-Glucose 6-phosphate <=> beta-D-Fructose 6-phosphate (R02740, EC 5.3.1.9). Catalysed by glucose-6-phosphate isomerase: EUB48_02925, EUB48_05750.
* alpha-D-Glucose 6-phosphate <=> D-Fructose 6-phosphate (R13199, EC 5.3.1.9). Catalysed by glucose-6-phosphate isomerase: EUB48_02925, EUB48_05750.
* D-Glucose 1-phosphate <=> D-Glucose 6-phosphate (R08639, EC 5.4.2.2). Catalysed by phosphoglucomutase: EUB48_05760.
* D-Glucose 6-phosphate <=> D-Glucose. ATP + D-Glucose <=> ADP + D-Glucose 6-phosphate (R00299, EC 2.7.1.2). Catalysed by glucokinase: EUB48_02480.
* D-Gluconic acid <=> 6-Phospho-D-gluconate. ATP + D-Gluconic acid <=> ADP + 6-Phospho-D-gluconate (R01737, EC 2.7.1.12). Catalysed by gluconokinase: EUB48_02570.
* D-Glucose 6-phosphate <=> D-Fructose 6-phosphate (R00771, EC 5.3.1.9). Catalysed by glucose-6-phosphate isomerase: EUB48_02925, EUB48_05750.
* 1D-myo-Inositol 3-phosphate <=> myo-Inositol. 1D-myo-Inositol 3-phosphate + H2O <=> myo-Inositol + Orthophosphate (R01187, EC 3.1.3.25). Catalysed by myo-inositol-1(or 4)-monophosphatase: EUB48_14285.
* L-Homoserine <=> O-Succinyl-L-homoserine. Succinyl-CoA + L-Homoserine <=> CoA + O-Succinyl-L-homoserine (R01777, EC 2.3.1.46). Catalysed by homoserine O-acetyltransferase/O-succinyltransferase: EUB48_00110.
* Succinate <=> Succinyl-CoA. ATP + Succinate + CoA <=> ADP + Orthophosphate + Succinyl-CoA (R00405, EC 6.2.1.5). Catalysed by succinyl-CoA synthetase alpha subunit: sucD (EUB48_00455), sucD (EUB48_16415); succinyl-CoA synthetase beta subunit: EUB48_00450, EUB48_16410.
* Succinate <=> Fumarate. Quinone + Succinate <=> Hydroquinone + Fumarate (R02164, EC 1.3.5.1). Catalysed by succinate dehydrogenase flavoprotein subunit: EUB48_17310; succinate dehydrogenase iron-sulfur subunit: EUB48_17315; succinate dehydrogenase cytochrome b subunit: sdhC (EUB48_17300); succinate dehydrogenase membrane anchor subunit: sdhD (EUB48_17305).
* L-Threonine <=> Glycine. L-Threonine <=> Glycine + Acetaldehyde (R00751, EC 4.1.2.48). Catalysed by threonine aldolase: EUB48_01415.
* L-Threonine <=> 2-Oxobutanoate. L-Threonine <=> 2-Oxobutanoate + Ammonia (R00996, EC 4.3.1.19). Catalysed by threonine dehydratase: EUB48_01795, ilvA, EUB48_05055, EUB48_20785.
* beta-Citronellol <=> (R)-(+)-Citronellal. beta-Citronellol + NAD+ <=> (R)-(+)-Citronellal + NADH + H+ (R10125, EC 1.1.1.-). Catalysed by citronellol/citronellal dehydrogenase: EUB48_14400; citronellol/citronellal dehydrogenase: EUB48_18715.
* Penicillin <=> 6-Aminopenicillanate. Penicillin + H2O <=> Carboxylate + 6-Aminopenicillanate (R02170, EC 3.5.1.11). Catalysed by penicillin G amidase: EUB48_10315.
* Fe-coproporphyrin III <=> Coproporphyrin III. Fe-coproporphyrin III + 2 H+ <=> Coproporphyrin III + Fe2+ (R11329, EC 4.99.1.9). Catalysed by protoporphyrin/coproporphyrin ferrochelatase: EUB48_08290.
* Aminofructose 6-phosphate <=> Iminoerythrose 4-phosphate. Aminofructose 6-phosphate + D-Ribose 5-phosphate <=> Iminoerythrose 4-phosphate + Sedoheptulose 7-phosphate (R06590, EC 2.2.1.1). Catalysed by transketolase: tkt.
* AMP <=> ADP. ATP + AMP <=> 2 ADP (R00127, EC 2.7.4.3). Catalysed by adenylate kinase: EUB48_11000.
* IMP <=> 1-(5'-Phosphoribosyl)-5-formamido-4-imidazolecarboxamide. IMP + H2O <=> 1-(5'-Phosphoribosyl)-5-formamido-4-imidazolecarboxamide (R01127, EC 3.5.4.10). Catalysed by phosphoribosylaminoimidazolecarboxamide formyltransferase / IMP cyclohydrolase: purH (EUB48_18100).
* IMP <=> Xanthosine 5'-phosphate. IMP + NAD+ + H2O <=> Xanthosine 5'-phosphate + NADH + H+ (R01130, EC 1.1.1.205). Catalysed by IMP dehydrogenase: guaB (EUB48_10265).
* Xanthosine 5'-phosphate <=> Xanthosine. Xanthosine 5'-phosphate + H2O <=> Xanthosine + Orthophosphate (R02719, EC 3.1.3.5). Catalysed by 5'-nucleotidase: EUB48_02750; 5'/3'-nucleotidase: surE (EUB48_12505).
* Xanthosine <=> Xanthine. Xanthosine + Orthophosphate <=> Xanthine + alpha-D-Ribose 1-phosphate (R02297, EC 2.4.2.1). Catalysed by purine/pyrimidine-nucleoside phosphorylase: EUB48_16840.
* L-Asparagine <=> L-Aspartate. L-Asparagine + H2O <=> L-Aspartate + Ammonia (R00485, EC 3.5.1.1). Catalysed by L-asparaginase: EUB48_11005; L-asparaginase / beta-aspartyl-peptidase: EUB48_17090.
* Sulfate <=> Adenylyl sulfate. ATP + Sulfate <=> Diphosphate + Adenylyl sulfate (R00529, EC 2.7.7.4). Catalysed by sulfate adenylyltransferase subunit 1: EUB48_09965; sulfate adenylyltransferase subunit 2: cysD (EUB48_09970).
* L-Asparagine <=> L-Aspartate. ATP + L-Aspartate + L-Glutamine + H2O <=> AMP + Diphosphate + L-Asparagine + L-Glutamate (R00578, EC 6.3.5.4). Catalysed by asparagine synthase (glutamine-hydrolysing): asnB (EUB48_18885).
* N-Acetylornithine <=> L-Ornithine. N-Acetylornithine + H2O <=> Acetate + L-Ornithine (R00669, EC 3.5.1.16). Catalysed by acetylornithine deacetylase: argE (EUB48_19010).
* Ethanol <=> Acetaldehyde. Ethanol + NADP+ <=> Acetaldehyde + NADPH + H+ (R00746, EC 1.1.1.2). Catalysed by alcohol dehydrogenase (NADP+): EUB48_16470.
* Ethanol <=> Acetaldehyde. Ethanol + NAD+ <=> Acetaldehyde + NADH + H+ (R00754, EC 1.1.1.1). Catalysed by S-(hydroxymethyl)glutathione dehydrogenase / alcohol dehydrogenase: EUB48_13135; alcohol dehydrogenase, propanol-preferring: EUB48_08595; alcohol / (R,R)-butanediol / aldehyde dehydrogenase: EUB48_10555.
* 5-Phosphoribosylamine <=> 5-Phospho-alpha-D-ribose 1-diphosphate. 5-Phosphoribosylamine + Diphosphate + L-Glutamate <=> L-Glutamine + 5-Phospho-alpha-D-ribose 1-diphosphate + H2O (R01072, EC 2.4.2.14). Catalysed by amidophosphoribosyltransferase: EUB48_16800.
* L-Leucine <=> 4-Methyl-2-oxopentanoate. L-Leucine + 2-Oxoglutarate <=> 4-Methyl-2-oxopentanoate + L-Glutamate (R01090, EC 2.6.1.42). Catalysed by branched-chain amino acid aminotransferase: EUB48_20480.
* Butanoyl-CoA <=> Crotonoyl-CoA. Butanoyl-CoA + FAD <=> FADH2 + Crotonoyl-CoA (R01175, EC 1.3.8.1, 1.3.8.7). Catalysed by butyryl-CoA dehydrogenase: EUB48_02025; acyl-CoA dehydrogenase: EUB48_02165, EUB48_08785, EUB48_11060, EUB48_13230, EUB48_14380, EUB48_15240, EUB48_15355, EUB48_15875.
* Phenyllactate <=> Phenylpyruvate. Phenyllactate + NAD+ <=> Phenylpyruvate + NADH + H+ (R01370, EC 1.1.1.237). Catalysed by hydroxycarboxylate dehydrogenase B: EUB48_18815.
* Phenyllactate <=> Phenylpyruvate. Phenyllactate + NADP+ <=> Phenylpyruvate + NADPH + H+ (R01371, EC 1.1.1.237). Catalysed by hydroxycarboxylate dehydrogenase B: EUB48_18815.
* beta-D-Glucose <=> beta-D-Glucose 6-phosphate. ATP + beta-D-Glucose <=> ADP + beta-D-Glucose 6-phosphate (R01600, EC 2.7.1.2). Catalysed by glucokinase: EUB48_02480.
* Apo-[acyl-carrier protein] <=> Acyl-carrier protein. CoA + Apo-[acyl-carrier protein] <=> Adenosine 3',5'-bisphosphate + Acyl-carrier protein (R01625, EC 2.7.8.7). Catalysed by holo-[acyl-carrier protein] synthase: EUB48_17415.
* alpha-D-Glucose <=> alpha-D-Glucose 6-phosphate. ATP + alpha-D-Glucose <=> ADP + alpha-D-Glucose 6-phosphate (R01786, EC 2.7.1.2). Catalysed by glucokinase: EUB48_02480.
* (S)-3-Hydroxybutanoyl-CoA <=> Acetoacetyl-CoA. (S)-3-Hydroxybutanoyl-CoA + NAD+ <=> Acetoacetyl-CoA + NADH + H+ (R01975, EC 1.1.1.35). Catalysed by 3-hydroxyacyl-CoA dehydrogenase / enoyl-CoA hydratase / 3-hydroxybutyryl-CoA epimerase: EUB48_11275.
* N-Acetylornithine <=> N-Acetyl-L-glutamate 5-semialdehyde. N-Acetylornithine + 2-Oxoglutarate <=> N-Acetyl-L-glutamate 5-semialdehyde + L-Glutamate (R02283, EC 2.6.1.11). Catalysed by acetylornithine/N-succinyldiaminopimelate aminotransferase: EUB48_06210.
* Long-chain acyl-CoA <=> Long-chain alcohol. Long-chain acyl-CoA + 2 NADPH + 2 H+ <=> Long-chain alcohol + 2 NADP+ + CoA (R10104, EC 1.2.1.84). Catalysed by alcohol-forming fatty acyl-CoA reductase: EUB48_18955.
* Long-chain alcohol <=> Wax ester. Long-chain acyl-CoA + Long-chain alcohol <=> CoA + Wax ester (R13459, EC 2.3.1.75). Catalysed by wax synthase / diacylglycerol O-acyltransferase: EUB48_18975, EUB48_19115.
* (R,R)-Butane-2,3-diol <=> (R)-Acetoin. (R,R)-Butane-2,3-diol + NAD+ <=> (R)-Acetoin + NADH + H+ (R02946, EC 1.1.1.4). Catalysed by alcohol / (R,R)-butanediol / aldehyde dehydrogenase: EUB48_10555.
* (S)-3-Hydroxybutanoyl-CoA <=> Crotonoyl-CoA. (S)-3-Hydroxybutanoyl-CoA <=> Crotonoyl-CoA + H2O (R03026, EC 4.2.1.150, 4.2.1.17). Catalysed by enoyl-CoA hydratase: EUB48_18165; short-chain-enoyl-CoA hydratase: EUB48_15750; 3-hydroxyacyl-CoA dehydrogenase / enoyl-CoA hydratase / 3-hydroxybutyryl-CoA epimerase: EUB48_11275.
* (S)-2-Methylbutanoyl-CoA <=> 2-Methylbut-2-enoyl-CoA. (S)-2-Methylbutanoyl-CoA + Acceptor <=> 2-Methylbut-2-enoyl-CoA + Reduced acceptor (R03172, EC 1.3.8.1, 1.3.8.7). Catalysed by butyryl-CoA dehydrogenase: EUB48_02025; acyl-CoA dehydrogenase: EUB48_02165, EUB48_08785, EUB48_11060, EUB48_13230, EUB48_14380, EUB48_15240, EUB48_15355, EUB48_15875.
* Links (S)-2-Methylbutanoyl-CoA and CoA. (S)-2-Methylbutanoyl-CoA + Enzyme N6-(dihydrolipoyl)lysine <=> CoA + [Dihydrolipoyllysine-residue (2-methylpropanoyl)transferase] S-(2-methylbutanoyl)dihydrolipoyllysine (R03174, EC 2.3.1.168). Catalysed by 2-oxoisovalerate dehydrogenase E2 component (dihydrolipoyl transacylase): EUB48_11535.
* (R)-3-(4-Hydroxyphenyl)lactate <=> 3-(4-Hydroxyphenyl)pyruvate. (R)-3-(4-Hydroxyphenyl)lactate + NAD+ <=> 3-(4-Hydroxyphenyl)pyruvate + NADH + H+ (R03337, EC 1.1.1.237). Catalysed by hydroxycarboxylate dehydrogenase B: EUB48_18815.
* (R)-3-(4-Hydroxyphenyl)lactate <=> 3-(4-Hydroxyphenyl)pyruvate. (R)-3-(4-Hydroxyphenyl)lactate + NADP+ <=> 3-(4-Hydroxyphenyl)pyruvate + NADPH + H+ (R03339, EC 1.1.1.237). Catalysed by hydroxycarboxylate dehydrogenase B: EUB48_18815.
* 5-Phosphoribosylamine <=> 5'-Phosphoribosylglycinamide. ATP + 5-Phosphoribosylamine + Glycine <=> ADP + Orthophosphate + 5'-Phosphoribosylglycinamide (R04144, EC 6.3.4.13). Catalysed by phosphoribosylamine---glycine ligase: purD (EUB48_10850).
* 5'-Phosphoribosylglycinamide <=> 5'-Phosphoribosyl-N-formylglycinamide. 10-Formyltetrahydrofolate + 5'-Phosphoribosylglycinamide <=> Tetrahydrofolate + 5'-Phosphoribosyl-N-formylglycinamide (R04325, EC 2.1.2.2). Catalysed by phosphoribosylglycinamide formyltransferase 1: EUB48_05600.
* 5'-Phosphoribosyl-N-formylglycinamide <=> 2-(Formamido)-N1-(5'-phosphoribosyl)acetamidine. ATP + 5'-Phosphoribosyl-N-formylglycinamide + L-Glutamine + H2O <=> ADP + Orthophosphate + 2-(Formamido)-N1-(5'-phosphoribosyl)acetamidine + L-Glutamate (R04463, EC 6.3.5.3). Catalysed by phosphoribosylformylglycinamidine synthase: EUB48_10560.
* 2-(Formamido)-N1-(5'-phosphoribosyl)acetamidine <=> Aminoimidazole ribotide. ATP + 2-(Formamido)-N1-(5'-phosphoribosyl)acetamidine <=> ADP + Orthophosphate + Aminoimidazole ribotide (R04208, EC 6.3.3.1). Catalysed by phosphoribosylformylglycinamidine cyclo-ligase: EUB48_06260.
* Aminoimidazole ribotide <=> 5-Carboxyamino-1-(5-phospho-D-ribosyl)imidazole. ATP + Aminoimidazole ribotide + HCO3- <=> ADP + Orthophosphate + 5-Carboxyamino-1-(5-phospho-D-ribosyl)imidazole (R07404, EC 6.3.4.18). Catalysed by 5-(carboxyamino)imidazole ribonucleotide synthase: EUB48_00865.
* 5-Carboxyamino-1-(5-phospho-D-ribosyl)imidazole <=> 1-(5-Phospho-D-ribosyl)-5-amino-4-imidazolecarboxylate (R07405, EC 5.4.99.18). Catalysed by 5-(carboxyamino)imidazole ribonucleotide mutase: purE (EUB48_00860).
* 1-(5-Phospho-D-ribosyl)-5-amino-4-imidazolecarboxylate <=> 1-(5'-Phosphoribosyl)-5-amino-4-(N-succinocarboxamide)-imidazole. ATP + 1-(5-Phospho-D-ribosyl)-5-amino-4-imidazolecarboxylate + L-Aspartate <=> ADP + Orthophosphate + 1-(5'-Phosphoribosyl)-5-amino-4-(N-succinocarboxamide)-imidazole (R04591, EC 6.3.2.6). Catalysed by phosphoribosylaminoimidazole-succinocarboxamide synthase: EUB48_00850.
* 1-(5'-Phosphoribosyl)-5-amino-4-(N-succinocarboxamide)-imidazole <=> 1-(5'-Phosphoribosyl)-5-amino-4-imidazolecarboxamide. 1-(5'-Phosphoribosyl)-5-amino-4-(N-succinocarboxamide)-imidazole <=> Fumarate + 1-(5'-Phosphoribosyl)-5-amino-4-imidazolecarboxamide (R04559, EC 4.3.2.2). Catalysed by adenylosuccinate lyase: EUB48_00675.
* 1-(5'-Phosphoribosyl)-5-amino-4-imidazolecarboxamide <=> 1-(5'-Phosphoribosyl)-5-formamido-4-imidazolecarboxamide. 10-Formyltetrahydrofolate + 1-(5'-Phosphoribosyl)-5-amino-4-imidazolecarboxamide <=> Tetrahydrofolate + 1-(5'-Phosphoribosyl)-5-formamido-4-imidazolecarboxamide (R04560, EC 2.1.2.3). Catalysed by phosphoribosylaminoimidazolecarboxamide formyltransferase / IMP cyclohydrolase: purH.
* (2S,3S)-3-Hydroxy-2-methylbutanoyl-CoA <=> 2-Methylacetoacetyl-CoA. (2S,3S)-3-Hydroxy-2-methylbutanoyl-CoA + NAD+ <=> 2-Methylacetoacetyl-CoA + NADH + H+ (R04203, EC 1.1.1.35). Catalysed by 3-hydroxyacyl-CoA dehydrogenase / enoyl-CoA hydratase / 3-hydroxybutyryl-CoA epimerase: EUB48_11275.
* (2S,3S)-3-Hydroxy-2-methylbutanoyl-CoA <=> 2-Methylbut-2-enoyl-CoA. (2S,3S)-3-Hydroxy-2-methylbutanoyl-CoA <=> 2-Methylbut-2-enoyl-CoA + H2O (R04204, EC 4.2.1.17). Catalysed by enoyl-CoA hydratase: EUB48_18165; 3-hydroxyacyl-CoA dehydrogenase / enoyl-CoA hydratase / 3-hydroxybutyryl-CoA epimerase: EUB48_11275.
* 2-Octaprenyl-6-methoxy-1,4-benzoquinone <=> 2-Octaprenyl-3-methyl-6-methoxy-1,4-benzoquinone. 2-Octaprenyl-6-methoxy-1,4-benzoquinone + S-Adenosyl-L-methionine <=> 2-Octaprenyl-3-methyl-6-methoxy-1,4-benzoquinone + S-Adenosyl-L-homocysteine (R04990). Catalysed by demethylmenaquinone methyltransferase / 2-methoxy-6-polyprenyl-1,4-benzoquinol methylase: ubiE.
* 2-Octaprenyl-3-methyl-5-hydroxy-6-methoxy-1,4-benzoquinone <=> Ubiquinone-8. 2-Octaprenyl-3-methyl-5-hydroxy-6-methoxy-1,4-benzoquinone + S-Adenosyl-L-methionine <=> Ubiquinone-8 + S-Adenosyl-L-homocysteine (R05614, EC 2.1.1.64). Catalysed by 2-polyprenyl-6-hydroxyphenyl methylase / 3-demethylubiquinone-9 3-methyltransferase: ubiG.
* UDP-glucose <=> D-Glucose 1-phosphate. UTP + D-Glucose 1-phosphate <=> Diphosphate + UDP-glucose (R00289, EC 2.7.7.9). Catalysed by UTP--glucose-1-phosphate uridylyltransferase: galU (EUB48_17770).
* D-Fructose <=> D-Fructose 6-phosphate. ATP + D-Fructose <=> ADP + D-Fructose 6-phosphate (R00760, EC 2.7.1.4). Catalysed by fructokinase: EUB48_05895, EUB48_07300.
* UDP-glucose <=> alpha,alpha'-Trehalose 6-phosphate. UDP-glucose + alpha-D-Glucose 6-phosphate <=> UDP + alpha,alpha'-Trehalose 6-phosphate (R02737, EC 2.4.1.15). Catalysed by trehalose 6-phosphate synthase: otsA (EUB48_18675).
* alpha,alpha'-Trehalose 6-phosphate <=> alpha,alpha-Trehalose. alpha,alpha'-Trehalose 6-phosphate + H2O <=> alpha,alpha-Trehalose + Orthophosphate (R02778, EC 3.1.3.12). Catalysed by trehalose 6-phosphate phosphatase: otsB (EUB48_18665).
* (S)-3-Methyl-2-oxopentanoic acid + Enzyme N6-(lipoyl)lysine <=> [Dihydrolipoyllysine-residue (2-methylpropanoyl)transferase] S-(2-methylbutanoyl)dihydrolipoyllysine + CO2 (R04225, EC 1.2.4.4). Catalysed by 2-oxoisovalerate dehydrogenase E1 component subunit alpha: EUB48_11545; 2-oxoisovalerate dehydrogenase E1 component subunit beta: EUB48_11540.
* Prephytoene diphosphate <=> all-trans-Phytoene + Diphosphate (R07270, EC 2.5.1.32). Catalysed by 15-cis-phytoene synthase: hpnD.
* Enzyme N6-(dihydrolipoyl)lysine + NAD+ <=> Enzyme N6-(lipoyl)lysine + NADH + H+ (R07618, EC 1.8.1.4). Catalysed by dihydrolipoyl dehydrogenase: lpdA.

## Other genes on the map
* plsX (EUB48_17505): phosphate acyltransferase PlsX [K03621; EC 2.3.1.274]
* EUB48_13250: sterol-binding protein [K24843]

This pathway is Biosynthesis of secondary metabolites - Rhodoferax sediminis CHu59-6-5.
KEGG pathway rhf01110

## Modules complete in this genome
* Valine/isoleucine biosynthesis, pyruvate => valine / 2-oxobutanoate => isoleucine (M00019)
* Shikimate pathway, phosphoenolpyruvate + erythrose-4P => chorismate (M00022)
* Tryptophan biosynthesis, chorismate => tryptophan (M00023)
* Phenylalanine biosynthesis, chorismate => phenylpyruvate => phenylalanine (M00024)
* Riboflavin biosynthesis, plants and bacteria, GTP => riboflavin/FMN/FAD (M00125)
* Histidine biosynthesis, PRPP => histidine (M00026)
* Glyoxylate cycle (M00012)
* Pantothenate biosynthesis, valine/L-aspartate => pantothenate (M00119)
* Threonine biosynthesis, aspartate => homoserine => threonine (M00018)
* Heme biosynthesis, plants and bacteria, glutamate => heme (M00121)
* Leucine biosynthesis, 2-oxoisovalerate => 2-oxoisocaproate (M00432)
* dTDP-L-Rha biosynthesis, Glc-1P => dTDP-L-Rha (M00793)
* Ubiquinone biosynthesis, O2-independent, prokaryotes, chorismate (+ polyprenyl-PP) => ubiquinol (M00989)
